iECH74115_1262 (pascalaldo/bigg_models_data): Transport
Organism: an organism or community that the file does not name
26 reactions and 13 genes.

- octadecenoate (n-C18:1) [periplasm] + H+ [periplasm] => octadecenoate (n-C18:1) [cytosol] + H+ [cytosol]. Octadecenoate transport via proton symport, encoded by ECH74115_3490.
- H+ [periplasm] + Glycine betaine [periplasm] <=> Glycine betaine [cytosol] + H+ [cytosol]. betaine (glycine betaine) transport in/out via proton symport, encoded by ECH74115_5624.
- Hexadecanoate (n-C16:0) [periplasm] + H+ [periplasm] => H+ [cytosol] + Hexadecanoate (n-C16:0) [cytosol]. Hexadecanoate transport via proton symport, encoded by ECH74115_3487.
- 1-deoxy-D-xylulose [extracellular space] <=> 1-deoxy-D-xylulose [periplasm]. 1-deoxy-d-xyluose transport, encoded by ECH74115_0286 or ECH74115_3353.
- Phosphoenolpyruvate [cytosol] + Chitobiose [periplasm] => chitobiose-6-phosphate [cytosol] + Pyruvate [cytosol]. Chitobiose transport via PTS, encoded by ECH74115_2454 and ECH74115_2456 and ECH74115_2455 and ECH74115_3646 and ECH74115_3647. Closed in the default model.
- N-Ribosylnicotinamide [periplasm] => N-Ribosylnicotinamide [cytosol]. Nicotinamide riboside transport, encoded by ECH74115_0854.
- octadecanoate (n-C18:0) [periplasm] + H+ [periplasm] => octadecanoate (n-C18:0) [cytosol] + H+ [cytosol]. Octadecanoate transport via proton symport, encoded by ECH74115_3490.
- L-gulonate [extracellular space] <=> L-gulonate [periplasm]. L-gulonate transport, encoded by ECH74115_0286 or ECH74115_3353.
- tetradecanoate (n-C14:0) [periplasm] + H+ [periplasm] => H+ [cytosol] + tetradecanoate (n-C14:0) [cytosol]. Tetradecanoate transport via proton symport, encoded by ECH74115_3492.
- H+ [periplasm] + Dodecanoate (n-C12:0) [periplasm] => Dodecanoate (n-C12:0) [cytosol] + H+ [cytosol]. Dodecanoate transport via proton symport, encoded by ECH74115_3492.
- H+ [periplasm] + myo-Inositol [periplasm] => myo-Inositol [cytosol] + H+ [cytosol]. myo-inositol transport, no gene assigned.
- H+ [extracellular space] + myo-Inositol [extracellular space] <=> myo-Inositol [cytosol] + H+ [cytosol]. inositol transport in via proton symport, no gene assigned.
- tricarballylate [extracellular space] => tricarballylate [periplasm]. tricarballylate transport into periplasm, no gene assigned.
- Sodium [periplasm] + L-Leucine [periplasm] <=> Sodium [cytosol] + L-Leucine [cytosol]. L-leucine transport in via sodium symport, encoded by ECH74115_0478.
- 4-Hydroxy-L-threonine [extracellular space] <=> 4-Hydroxy-L-threonine [periplasm]. 4-hydroxy-L-threonine transport, encoded by ECH74115_0286 or ECH74115_3353.
- H+ [periplasm] + Butyrate (n-C4:0) [periplasm] <=> H+ [cytosol] + Butyrate (n-C4:0) [cytosol]. Butyrate transport via proton symport; reversible (periplasm), no gene assigned.
- 2(alpha-D-Mannosyl)-D-glycerate [periplasm] + Phosphoenolpyruvate [cytosol] => 2(alpha-D-Mannosyl-6-phosphate)-D-glycerate [cytosol] + Pyruvate [cytosol]. 2-O-alpha-mannosyl-D-glycerate transport via PEP:Pyr PTS (periplasm), no gene assigned.
- L-Idonate [periplasm] + H+ [periplasm] <=> H+ [cytosol] + L-Idonate [cytosol]. L-idonate transport via proton symport; reversible (periplasm) (EC 3.6.3), no gene assigned.
- H+ [periplasm] + 5-Dehydro-D-gluconate [periplasm] <=> H+ [cytosol] + 5-Dehydro-D-gluconate [cytosol]. 5-Dehydro-D-gluconate transport via proton symport; reversible (periplasm), no gene assigned.
- L-Xylulose [periplasm] + H+ [periplasm] => L-Xylulose [cytosol] + H+ [cytosol]. L-xylulose transport in via proton symport (periplasm), no gene assigned.
- D-Allose [periplasm] + ATP [cytosol] + H2O [cytosol] => ADP [cytosol] + Phosphate [cytosol] + H+ [cytosol] + D-Allose [cytosol]. D-allose transport via ABC system (periplasm), no gene assigned.
- H+ [periplasm] + Xanthosine [periplasm] <=> Xanthosine [cytosol] + H+ [cytosol]. Xanthosine transport via proton symport (periplasm), no gene assigned.
- Uridine [periplasm] + H+ [periplasm] <=> Uridine [cytosol] + H+ [cytosol]. uridine transport in via proton symport; reversible (periplasm), no gene assigned.
- H+ [periplasm] + S-Methyl-L-methionine [periplasm] => S-Methyl-L-methionine [cytosol] + H+ [cytosol]. S-methylmethionine permease (periplasm), no gene assigned.
- Acetoacetate [periplasm] + H+ [periplasm] <=> H+ [cytosol] + Acetoacetate [cytosol]. acetoacetate transport via proton symport  (periplasm), no gene assigned.
- H+ [periplasm] + Cytidine [periplasm] <=> H+ [cytosol] + Cytidine [cytosol]. cytidine transport in via proton symport; reversible (periplasm), no gene assigned.